One subsystem of bin.2.orig (franciscozorrilla/metaGEM), a genome-scale metabolic model of an organism or community that the file does not name: 35 reactions and 2 genes.
The model file names no subsystems; reactions are grouped by the subsystem or pathway that their identifiers have in BiGG, VMH, KEGG or MetaCyc, so a group may be only a fragment of its pathway.

1. Acyl-(acyl carrier protein):phosphate acyltransferase (C12:0)
   Dodecanoyl-ACP (n-C12:0ACP) + H+ + Phosphate => Acyl carrier protein + Dodecanoly-phosphate (n-C12:0)  (cytosol)

2. Acyl-phosphate:glycerol-3-phosphate acyltransferase (C12:0)
   Dodecanoly-phosphate (n-C12:0) + Glycerol 3-phosphate => 1-dodecanoyl-sn-glycerol 3-phosphate + H+ + Phosphate  (cytosol)
   Genes: NODE_1289_length_3122_cov_3_464623

3. 1-tetradecanoyl-sn-glycerol 3-phosphate O-acyltransferase (n-C12:0), EC 2.3.1.51
   1-dodecanoyl-sn-glycerol 3-phosphate + Dodecanoyl-ACP (n-C12:0ACP) => Acyl carrier protein + 1,2-didodecanoyl-sn-glycerol 3-phosphate  (cytosol)
   Genes: NODE_967_length_3827_cov_3_144486

4. Acyl-(acyl carrier protein):phosphate acyltransferase (C14:0)
   H+ + Myristoyl-ACP (n-C14:0ACP) + Phosphate => Acyl carrier protein + Tetradecanoyl-phosphate (n-C14:0)  (cytosol)

5. Acyl-phosphate:glycerol-3-phosphate acyltransferase (C14:0)
   Glycerol 3-phosphate + Tetradecanoyl-phosphate (n-C14:0) => 1-tetradecanoyl-sn-glycerol 3-phosphate + H+ + Phosphate  (cytosol)
   Genes: NODE_1289_length_3122_cov_3_464623

6. 1-tetradecanoyl-sn-glycerol 3-phosphate O-acyltransferase (n-C14:0), EC 2.3.1.51
   1-tetradecanoyl-sn-glycerol 3-phosphate + Myristoyl-ACP (n-C14:0ACP) => Acyl carrier protein + 1,2-ditetradecanoyl-sn-glycerol 3-phosphate  (cytosol)
   Genes: NODE_967_length_3827_cov_3_144486

7. Acyl-(acyl carrier protein):phosphate acyltransferase (C14:1)
   H+ + Phosphate + Cis-tetradec-7-enoyl-[acyl-carrier protein] (n-C14:1) => Acyl carrier protein + Tetradecanoyl-phosphate (n-C14:1)  (cytosol)

8. Acyl-phosphate:glycerol-3-phosphate acyltransferase (C14:1)
   Glycerol 3-phosphate + Tetradecanoyl-phosphate (n-C14:1) => 1-tetradec-7-enoyl-sn-glycerol 3-phosphate + H+ + Phosphate  (cytosol)
   Genes: NODE_1289_length_3122_cov_3_464623

9. 1-tetradec-7-enoyl-sn-glycerol 3-phosphate O-acyltransferase (n-C14:1), EC 2.3.1.51
   1-tetradec-7-enoyl-sn-glycerol 3-phosphate + Cis-tetradec-7-enoyl-[acyl-carrier protein] (n-C14:1) => Acyl carrier protein + 1,2-ditetradec-7-enoyl-sn-glycerol 3-phosphate  (cytosol)
   Genes: NODE_967_length_3827_cov_3_144486

10. Acyl-(acyl carrier protein):phosphate acyltransferase (C16:0)
   H+ + Palmitoyl-ACP (n-C16:0ACP) + Phosphate => Acyl carrier protein + Hexadecanoyl-phosphate (n-C16:0)  (cytosol)

11. Acyl-phosphate:glycerol-3-phosphate acyltransferase (C16:0)
   Glycerol 3-phosphate + Hexadecanoyl-phosphate (n-C16:0) => 1-hexadecanoyl-sn-glycerol 3-phosphate + H+ + Phosphate  (cytosol)
   Genes: NODE_1289_length_3122_cov_3_464623

12. 1-hexadecanoyl-sn-glycerol 3-phosphate O-acyltransferase (n-C16:0), EC 2.3.1.51
   1-hexadecanoyl-sn-glycerol 3-phosphate + Palmitoyl-ACP (n-C16:0ACP) => Acyl carrier protein + 1,2-dihexadecanoyl-sn-glycerol 3-phosphate  (cytosol)
   Genes: NODE_967_length_3827_cov_3_144486

13. Acyl-(acyl carrier protein):phosphate acyltransferase (C16:1)
   H+ + Cis-hexadec-9-enoyl-[acyl-carrier protein] (n-C16:1) + Phosphate => Acyl carrier protein + Hexadecanoyl-phosphate (n-C16:1)  (cytosol)

14. Acyl-phosphate:glycerol-3-phosphate acyltransferase (C16:1)
   Glycerol 3-phosphate + Hexadecanoyl-phosphate (n-C16:1) => 1-hexadec-9-enoyl-sn-glycerol 3-phosphate + H+ + Phosphate  (cytosol)
   Genes: NODE_1289_length_3122_cov_3_464623

15. 1-hexadec-7-enoyl-sn-glycerol 3-phosphate O-acyltransferase (n-C16:1), EC 2.3.1.51
   1-hexadec-9-enoyl-sn-glycerol 3-phosphate + Cis-hexadec-9-enoyl-[acyl-carrier protein] (n-C16:1) => Acyl carrier protein + 1,2-dihexadec-9-enoyl-sn-glycerol 3-phosphate  (cytosol)
   Genes: NODE_967_length_3827_cov_3_144486

16. Acyl-(acyl carrier protein):phosphate acyltransferase (C18:0)
   H+ + Octadecanoyl-ACP (n-C18:0ACP) + Phosphate => Acyl carrier protein + Octadecanoyl-phosphate (n-C18:0)  (cytosol)

17. Acyl-phosphate:glycerol-3-phosphate acyltransferase (C18:0)
   Glycerol 3-phosphate + Octadecanoyl-phosphate (n-C18:0) => 1-octadecanoyl-sn-glycerol 3-phosphate + H+ + Phosphate  (cytosol)
   Genes: NODE_1289_length_3122_cov_3_464623

18. 1-octadecanoyl-sn-glycerol 3-phosphate O-acyltransferase (n-C18:0), EC 2.3.1.51
   1-octadecanoyl-sn-glycerol 3-phosphate + Octadecanoyl-ACP (n-C18:0ACP) => Acyl carrier protein + 1,2-dioctadecanoyl-sn-glycerol 3-phosphate  (cytosol)
   Genes: NODE_967_length_3827_cov_3_144486

19. Acyl-(acyl carrier protein):phosphate acyltransferase (C18:1)
   H+ + Cis-octadec-11-enoyl-[acyl-carrier protein] (n-C18:1) + Phosphate => Acyl carrier protein + Octadecanoyl-phosphate (n-C18:1)  (cytosol)

20. Acyl-phosphate:glycerol-3-phosphate acyltransferase (C18:1)
   Glycerol 3-phosphate + Octadecanoyl-phosphate (n-C18:1) => 1-octadec-11-enoyl-sn-glycerol 3-phosphate + H+ + Phosphate  (cytosol)
   Genes: NODE_1289_length_3122_cov_3_464623

21. 1-octadec-7-enoyl-sn-glycerol 3-phosphate O-acyltransferase (n-C18:1), EC 2.3.1.51
   1-octadec-11-enoyl-sn-glycerol 3-phosphate + Cis-octadec-11-enoyl-[acyl-carrier protein] (n-C18:1) => Acyl carrier protein + 1,2-dioctadec-11-enoyl-sn-glycerol 3-phosphate  (cytosol)
   Genes: NODE_967_length_3827_cov_3_144486

22. Lysophospholipase L2 (2-acylglycerophosphotidate, n-C12:0), EC 3.1.1.5
   2-dodecanoyl-sn-glycerol 3-phosphate + H2O => Dodecanoate (n-C12:0) + Glycerol 3-phosphate + 2 H+  (cytosol)

23. Lysophospholipase L2 (2-acylglycerophosphotidate, n-C14:0), EC 3.1.1.5
   2-tetradecanoyl-sn-glycerol 3-phosphate + H2O => Glycerol 3-phosphate + 2 H+ + Tetradecanoate (n-C14:0)  (cytosol)

24. Lysophospholipase L2 (2-acylglycerophosphotidate, n-C14:1), EC 3.1.1.5
   2-tetradec-7-enoyl-sn-glycerol 3-phosphate + H2O => Glycerol 3-phosphate + 2 H+ + Tetradecenoate (n-C14:1)  (cytosol)

25. Lysophospholipase L2 (2-acylglycerophosphotidate, n-C16:0), EC 3.1.1.5
   2-hexadecanoyl-sn-glycerol 3-phosphate + H2O => Glycerol 3-phosphate + 2 H+ + Hexadecanoate (n-C16:0)  (cytosol)

26. Lysophospholipase L2 (2-acylglycerophosphotidate, n-C16:1)
   2-hexadec-9-enoyl-sn-glycerol 3-phosphate + H2O => Glycerol 3-phosphate + 2 H+ + Hexadecenoate (n-C16:1)  (cytosol)

27. Lysophospholipase L2 (2-acylglycerophosphotidate, n-C18:0), EC 3.1.1.5
   2-octadecanoyl-sn-glycerol 3-phosphate + H2O => Glycerol 3-phosphate + 2 H+ + Octadecanoate (n-C18:0)  (cytosol)

28. Lysophospholipase L2 (2-acylglycerophosphotidate, n-C18:1)
   2-octadec-11-enoyl-sn-glycerol 3-phosphate + H2O => Glycerol 3-phosphate + 2 H+ + Octadecenoate (n-C18:1)  (cytosol)

29. Phospholipase A1 (phosphatidate, n-C12:0) (periplasm), EC 3.1.1.32
   H2O + 1,2-didodecanoyl-sn-glycerol 3-phosphate => 2-dodecanoyl-sn-glycerol 3-phosphate + Dodecanoate (n-C12:0)  (periplasm)

30. Phospholipase A1 (phosphatidate, n-C14:0) (periplasm), EC 3.1.1.32
   H2O + 1,2-ditetradecanoyl-sn-glycerol 3-phosphate => 2-tetradecanoyl-sn-glycerol 3-phosphate + Tetradecanoate (n-C14:0)  (periplasm)

31. Phospholipase A1 (phosphatidate, n-C14:1) (periplasm), EC 3.1.1.32
   H2O + 1,2-ditetradec-7-enoyl-sn-glycerol 3-phosphate => 2-tetradec-7-enoyl-sn-glycerol 3-phosphate + Tetradecenoate (n-C14:1)  (periplasm)

32. Phospholipase A1 (phosphatidate, n-C16:0) (periplasm), EC 3.1.1.32
   H2O + 1,2-dihexadecanoyl-sn-glycerol 3-phosphate => 2-hexadecanoyl-sn-glycerol 3-phosphate + Hexadecanoate (n-C16:0)  (periplasm)

33. Phospholipase A1 (phosphatidate, n-C16:1) (periplasm)
   H2O + 1,2-dihexadec-9-enoyl-sn-glycerol 3-phosphate => 2-hexadec-9-enoyl-sn-glycerol 3-phosphate + Hexadecenoate (n-C16:1)  (periplasm)

34. Phospholipase A1 (phosphatidate, n-C18:0) (periplasm), EC 3.1.1.32
   H2O + 1,2-dioctadecanoyl-sn-glycerol 3-phosphate => 2-octadecanoyl-sn-glycerol 3-phosphate + Octadecanoate (n-C18:0)  (periplasm)

35. Phospholipase A1 (phosphatidate, n-C18:1) (periplasm)
   H2O + 1,2-dioctadec-11-enoyl-sn-glycerol 3-phosphate => 2-octadec-11-enoyl-sn-glycerol 3-phosphate + Octadecenoate (n-C18:1)  (periplasm)

Subsystem: Glycerophospholipid metabolism